AGORA2 Escherichia coli KTE111: Steroid metabolism
Organism: Escherichia coli KTE111
3 reactions and 5 genes.

- 25(S)-trihydroxycoprostanoyl-CoA + Nicotinamide adenine dinucleotide ⇌ 3a,7a-Dihydroxy-5b-24-oxocholestanoyl-CoA + proton + Nicotinamide adenine dinucleotide - reduced in the cytosol. 3alpha,7alpha,24-trihydroxy-5beta-cholestanoyl-CoA oxidoreductase (NAD), encoded by A1WY_RS01430 or A1WY_RS08855.
- 11-deoxycorticosterone ⇌ 20-Hydroxy-3-oxopregn-4-en-21-al in the cytosol. 11-Deoxycorticosterone ketol-isomerase, encoded by WP_000724153.1 or A1WY_RS06740.
- Ergosterol + Nicotinamide adenine dinucleotide phosphate ⇌ Ergosta-5,7,22,24,(28)-tetraen-3beta-ol + proton + Nicotinamide adenine dinucleotide phosphate - reduced in the cytosol. ergosterol:NADP+ D24(241)-oxidoreductase, encoded by WP_000323729.1.

Genes: A1WY_RS01430, A1WY_RS08855, WP_000724153.1, A1WY_RS06740, WP_000323729.1